One subsystem of Path2Models BMID000000141071, a genome-scale metabolic model of Corynebacterium efficiens (strain DSM 44549 / YS-314 / AJ 12310 / JCM 11189 / NBRC 100395): 16 reactions and 29 genes.
The model assigns no subsystems; reactions are grouped by the KEGG pathway of their KEGG reaction, so a group may be only a fragment of its pathway. Arrows are two-way because the pipeline did not curate directions.

1. L-Glutamate:ammonia ligase (ADP-forming), EC 6.3.1.2
   H(+) + L-glutamine zwitterion + ADP + phosphate ⇌ NH4(+) + ATP + L-glutamate  (intracellular)
   Genes: CE2104 or CE2116 or CE2127 or CE2375 or MetaCyc_GJW8_2152_MONOMER or MetaCyc_GJW8_2140_MONOMER or MetaCyc_GJW8_2163_MONOMER

2. L-Glutamate:NADP+ oxidoreductase (transaminating), EC 1.4.1.13
   H(+) + 2-oxoglutarate + L-glutamine zwitterion + NADPH ⇌ NADP(+) + 2 L-glutamate  (intracellular)
   Genes: CE0158 or CE0159 or CE1577 or CE1982 or CE2088 or MetaCyc_GJW8_161_MONOMER or MetaCyc_GJW8_162_MONOMER

3. L-glutamate:NAD+ oxidoreductase (transaminating), EC 1.4.1.14
   H(+) + NADH(2-) + 2-oxoglutarate + L-glutamine zwitterion ⇌ NAD(+) + 2 L-glutamate  (intracellular)
   Genes: CE0158 or CE0159 or CE1577 or CE1982 or CE2088

4. L-glutamate:NAD+ oxidoreductase (deaminating), EC 1.4.1.2, 1.4.1.3, 1.4.1.4
   H2O + NAD(+) + L-glutamate ⇌ H(+) + NADH(2-) + NH4(+) + 2-oxoglutarate  (intracellular)
   Genes: CE1577 or CE1982 or CE0158 or CE0159 or MetaCyc_GJW8_1604_MONOMER

5. L-Glutamate:NADP+ oxidoreductase (deaminating), EC 1.4.1.13, 1.4.1.2, 1.4.1.3, 1.4.1.4
   H2O + NADP(+) + L-glutamate ⇌ H(+) + NH4(+) + 2-oxoglutarate + NADPH  (intracellular)
   Genes: CE1577 or CE1982 or CE0158 or CE0159 or MetaCyc_GJW8_1604_MONOMER or MetaCyc_GJW8_161_MONOMER or MetaCyc_GJW8_162_MONOMER or MetaCyc_GJW8_2018_MONOMER

6. carbamate hydro-lyase, EC 3.5.1.110, 4.2.1.104
   2 H(+) + carbamate ⇌ CO(2) + NH4(+)  (intracellular)

7. carbonate hydro-lyase (carbon-dioxide-forming), EC 1.6.5.4, 4.2.1.1
   H(+) + bicarbonate ⇌ CO(2) + H2O  (intracellular)
   Genes: CE2527

8. Formamide amidohydrolase, EC 3.5.1.49
   formamide + H2O ⇌ NH4(+) + formate  (intracellular)
   Genes: MetaCyc_GJW8_2237_MONOMER

9. Ammonia:ferredoxin oxidoreductase, EC 1.7.7.1
   7 H(+) + nitrite + 6 reduced ferredoxin ⇌ NH4(+) + 6 oxidized ferredoxin + 2 H2O  (intracellular)
   Genes: MetaCyc_GJW8_2699_MONOMER

10. nitrite:ferredoxin oxidoreductase, EC 1.7.7.2
   nitrite + 2 oxidized ferredoxin + H2O ⇌ 2 reduced ferredoxin + nitrate  (intracellular)
   Genes: CE1293 or CE1294 or CE1295 or CE1296

11. nitrite:acceptor oxidoreductase, EC 1.7.99.4
   nitrite + H2O + an oxidized electron acceptor ⇌ nitrate + AH2  (intracellular)
   Genes: CE1293 or CE1294 or CE1295 or CE1296 or MetaCyc_GJW8_1313_MONOMER or MetaCyc_GJW8_1314_MONOMER or MetaCyc_GJW8_1315_MONOMER or MetaCyc_GJW8_1316_MONOMER

12. nitrite:NAD+ oxidoreductase, EC 1.17.3.2, 1.7.1.1, 1.7.1.2
   H(+) + NADH(2-) + nitrate ⇌ nitrite + H2O + NAD(+)  (intracellular)
   Genes: CE1293 or CE1294 or CE1295 or CE1296

13. ethylnitronate:oxygen 2-oxidoreductase (nitrite-forming), EC 1.13.12.16
   H(+) + nitrite + H2O + flavin mononucleotide + acetaldehyde ⇌ FMNH2 + nitroethane + dioxygen  (intracellular)
   Genes: CE1007

14. nitric-oxide:ferricytochrome-c oxidoreductase, EC 1.7.2.1
   H2O + nitric oxide + ferricytochrome c ⇌ H(+) + nitrite + ferrocytochrome c  (intracellular)
   Genes: CE0272

15. nitric-oxide:oxidized azurin oxidoreductase, EC 1.7.2.1
   H2O + nitric oxide + an oxidized azurin ⇌ H(+) + nitrite + a reduced azurin  (intracellular)
   Genes: CE0272

16. nitrite:NADP+ oxidoreductase, EC 1.7.1.1, 1.7.1.2, 1.7.1.3
   H(+) + nitrate + NADPH ⇌ nitrite + H2O + NADP(+)  (intracellular)
   Genes: CE1293 or CE1294 or CE1295 or CE1296

Subsystem: Nitrogen metabolism